Phosphatidylcholine Biosynthesis PC(18:4(6Z,9Z,12Z,15Z)/22:0) (SMP0087016, PW088035)

Organism: Rattus norvegicus
Category: Metabolite Pathway / Metabolic
Propagated by homology from PW015425

Description:
Phosphatidylcholines (PC) are a class of phospholipids that incorporate a phosphocholine headgroup into a diacylglycerol backbone. They are the most abundant phospholipid in eukaryotic cell membranes and has both structural and signalling roles. In eukaryotes, there exist two phosphatidylcholine biosynthesis pathways: the Kennedy pathway and the methylation pathway. The Kennedy pathway begins with the direct phosphorylation of free choline into phosphocholine followed by conversion into CDP-choline and subsequently phosphatidylcholine. It is the major synthesis route in animals. The methylation pathway involves the 3 successive methylations of phosphatidylethanolamine to form phosphatidylcholine. The first reaction of the Kennedy pathway involves the cytosol-localized enzyme choline/ethanolamine kinase catalyzing the conversion of choline into phosphocholine. Second, choline-phosphate cytidylyltransferase, localized to the endoplasmic reticulum membrane, catalyzes the conversion of phosphocholine to CDP-choline. Last, choline/ethanolaminephosphotransferase catalyzes phosphatidylcholine biosynthesis from CDP-choline. It requires either magnesium or manganese ions as cofactors. A parallel Kennedy pathway forms phosphatidylethanolamine from ethanolamine - the only difference being a different enzyme, ethanolamine-phosphate cytidylyltransferase, catalyzing the second step. Phosphatidylethanolamine is also synthesized from phosphatidylserine in the mitochondrial membrane by phosphatidylserine decarboxylase. Phosphatidylethanolamine funnels into the methylation pathway in which phosphatidylethanolamine N-methyltransferase (PEMT) then catalyzes three sequential N-methylation steps to convert phosphatidylethanolamine to phosphatidylcholine. PEMT uses S-adenosyl-L-methionine as a methyl donor.

Proteins:
Phosphatidylethanolamine N-methyltransferase (Pemt, Q08388); Phosphatidylserine decarboxylase proenzyme, mitochondrial (Pisd, D3ZAW2); Choline-phosphate cytidylyltransferase A (Pcyt1a, P19836); Ethanolamine-phosphate cytidylyltransferase (Pcyt2, O88637); Choline kinase alpha (Chka, Q01134); Cholinephosphotransferase 1 (Chpt1, Q66H21)

Metabolites:
Adenosine diphosphate; Adenosine triphosphate; CDP-Choline; CDP-Ethanolamine; Carbon dioxide; Choline; Cytidine monophosphate; Cytidine triphosphate; DG(18:4(6Z,9Z,12Z,15Z)/22:0/0:0); Ethanolamine; Hydrogen Ion; O-Phosphoethanolamine; PC(18:4(6Z,9Z,12Z,15Z)/22:0); PE(18:4(6Z,9Z,12Z,15Z)/22:0); PE-NMe(18:4(6Z,9Z,12Z,15Z)/22:0); PE-NMe2(18:4(6Z,9Z,12Z,15Z)/22:0); PS(18:4(6Z,9Z,12Z,15Z)/22:0); Phosphorylcholine; Pyrophosphate; S-Adenosylhomocysteine; S-Adenosylmethionine

Reactions:
1. PS(18:4(6Z,9Z,12Z,15Z)/22:0) => Carbon dioxide + PE(18:4(6Z,9Z,12Z,15Z)/22:0); catalysed by Phosphatidylserine decarboxylase proenzyme, mitochondrial (Pisd)
2. Transport: PE(18:4(6Z,9Z,12Z,15Z)/22:0) [Mitochondrial Inner Membrane] => PE(18:4(6Z,9Z,12Z,15Z)/22:0) [Mitochondrial membrane]
3. Transport: PE(18:4(6Z,9Z,12Z,15Z)/22:0) [Endoplasmic Reticulum Membrane] => PE(18:4(6Z,9Z,12Z,15Z)/22:0) [Mitochondrial membrane]
4. PE(18:4(6Z,9Z,12Z,15Z)/22:0) + S-Adenosylmethionine => PE-NMe(18:4(6Z,9Z,12Z,15Z)/22:0) + S-Adenosylhomocysteine; catalysed by Phosphatidylethanolamine N-methyltransferase (Pemt)
5. PE-NMe(18:4(6Z,9Z,12Z,15Z)/22:0) + S-Adenosylmethionine => S-Adenosylhomocysteine + PE-NMe2(18:4(6Z,9Z,12Z,15Z)/22:0); catalysed by Phosphatidylethanolamine N-methyltransferase (Pemt); EC 2.1.1.71
6. PE-NMe2(18:4(6Z,9Z,12Z,15Z)/22:0) + S-Adenosylmethionine => S-Adenosylhomocysteine + PC(18:4(6Z,9Z,12Z,15Z)/22:0); catalysed by Phosphatidylethanolamine N-methyltransferase (Pemt); EC 2.1.1.71
7. Transport: PC(18:4(6Z,9Z,12Z,15Z)/22:0) [Endoplasmic Reticulum Membrane] => PC(18:4(6Z,9Z,12Z,15Z)/22:0) [Mitochondrial membrane]
8. Ethanolamine + Adenosine triphosphate => Adenosine diphosphate + Hydrogen Ion + O-Phosphoethanolamine; catalysed by Choline/ethanolamine kinase (Chka); EC 2.7.1.82
9. Cytidine triphosphate + O-Phosphoethanolamine => CDP-Ethanolamine + Pyrophosphate; catalysed by Ethanolamine-phosphate cytidylyltransferase (Pcyt2); EC 2.7.7.14
10. DG(18:4(6Z,9Z,12Z,15Z)/22:0/0:0) + CDP-Ethanolamine => Cytidine monophosphate + PE(18:4(6Z,9Z,12Z,15Z)/22:0); catalysed by Cholinephosphotransferase 1 (Chpt1)
11. Choline + Adenosine triphosphate => Adenosine diphosphate + Phosphorylcholine; catalysed by Choline/ethanolamine kinase (Chka)
12. Cytidine triphosphate + Phosphorylcholine => CDP-Choline + Pyrophosphate; catalysed by Choline-phosphate cytidylyltransferase (Pcyt1a); EC 2.7.7.15
13. DG(18:4(6Z,9Z,12Z,15Z)/22:0/0:0) + CDP-Choline => Cytidine monophosphate + PC(18:4(6Z,9Z,12Z,15Z)/22:0) + Hydrogen Ion; catalysed by Cholinephosphotransferase 1 (Chpt1)

References:
PMID 10493918, PMID 15489334, PMID 22673903, PMID 2166941, PMID 8381041